Phenylalanine metabolism in Faecalibacterium prausnitzii 4 (metagenomic species pangenome msp_0389)
Subsystem of Gut microbiome atlas model msp_0389, a genome-scale metabolic model of Faecalibacterium prausnitzii 4 (metagenomic species pangenome msp_0389). It holds 3 reactions.
The model file names no subsystems; reactions are grouped by the subsystem or pathway that their identifiers have in BiGG, VMH, KEGG or MetaCyc, so a group may be only a fragment of its pathway.

reaction | equation | compartment | EC | gene rule | PMID
L-Phenylalanine:2-oxoglutarate aminotransferase | 2-Oxoglutarate + L-Phenylalanine <-> L-Glutamate + Phenylpyruvate | cytosol | 2.6.1.1, 2.6.1.1, 2.6.1.9, 2.6.1.5, 2.6.1.57, 2.6.1.58, 2.6.1.9 | - | -
N-Benzoylglycine amidohydrolase | H2O + Hippurate <-> Glycine + Benzoate | cytosol | 3.5.1.32 | - | -
(S)-3-hydroxyacyl-CoA:NAD+ oxidoreductase | NADH + H+ + 3-Oxoadipyl-CoA -> NAD + (3S)-3-Hydroxyadipyl-CoA | cytosol | 1.1.1.35 | - | -